Transport [c, m] in Saccharomyces cerevisiae S288C
Subsystem of Model Exported from COBRA Toolbox (hongzhonglu/yeast_GEM_multi_omics_analysis), a genome-scale metabolic model of Saccharomyces cerevisiae S288C. It holds 100 reactions and 21 genes.

1. 3-hexaprenyl-4,5-dihydroxybenzoate transport (r_1100)
   3-hexaprenyl-4,5-dihydroxybenzoic acid (s_0212) <=> 3-hexaprenyl-4,5-dihydroxybenzoic acid (s_0213)  (cytoplasm)

2. ADP/ATP transporter (r_1110)
   ADP (s_0394) + ATP (s_0437) <=> ADP (s_0397) + ATP (s_0434)  (cytoplasm)
   Genes: PET9 or AAC3 or AAC1

3. citrate transport (r_1127)
   citrate (s_0522) + phosphoenolpyruvate (s_1361) <=> citrate (s_0524) + phosphoenolpyruvate (s_1360)  (cytoplasm)
   Genes: CTP1

4. citrate transport (r_1126)
   (S)-malate (s_0068) + citrate (s_0522) <=> (S)-malate (s_0066) + citrate (s_0524)  (cytoplasm)
   Genes: CTP1

5. oxoglutarate/malate exchange (r_2132)
   (S)-malate (s_0066) + 2-oxoglutarate (s_0182) => (S)-malate (s_0068) + 2-oxoglutarate (s_0180)  (cytoplasm)
   Genes: ODC2 or ODC1

6. 2-oxoadipate and 2-oxoglutarate transport (r_1099)
   2-oxoadipic acid (s_0177) + 2-oxoglutarate (s_0180) <=> 2-oxoadipic acid (s_0176) + 2-oxoglutarate (s_0182)  (cytoplasm)
   Genes: ODC2 or ODC1

7. coenzyme A transport (r_1129)
   CoA (s_0529) => CoA (s_0532)  (cytoplasm)
   Genes: LEU5

8. D-lactate transport (r_1137)
   (R)-lactate (s_0025) + H+ (s_0794) => (R)-lactate (s_0027) + H+ (s_0799)  (cytoplasm)

9. D-lactate/pyruvate antiport (r_1138)
   (R)-lactate (s_0025) + pyruvate (s_1401) <=> (R)-lactate (s_0027) + pyruvate (s_1399)  (cytoplasm)

10. iron (II) transport (r_1179)
   iron(2+) (s_0924) => iron(2+) (s_0926)  (cytoplasm)
   Genes: MRS3 or MRS4

11. isopentenyl diphosphate transport (r_1182)
   isopentenyl diphosphate (s_0943) <=> isopentenyl diphosphate (s_0945)  (cytoplasm)

12. L-glutamate transport (r_1194)
   L-glutamate (s_0991) => L-glutamate (s_0993)  (cytoplasm)
   Genes: AGC1

13. NAD transport (r_1229)
   NAD (s_1198) => NAD (s_1200)  (cytoplasm)
   Genes: YEA6 or YIA6

14. ornithine transport (r_1237)
   H+ (s_0794) + ornithine (s_1268) => H+ (s_0799) + ornithine (s_1266)  (cytoplasm)
   Genes: ORT1

15. pentaprenyl diphosphate transport (r_1242)
   pentaprenyl diphosphate (s_1311) <=> pentaprenyl diphosphate (s_1313)  (cytoplasm)

16. phosphate transport (r_1245)
   H+ (s_0794) + phosphate (s_1322) => H+ (s_0799) + phosphate (s_1326)  (cytoplasm)
   Genes: PIC2 or MIR1

17. succinate-fumarate transport (r_1265)
   fumarate (s_0727) + succinate (s_1458) => fumarate (s_0725) + succinate (s_1460)  (cytoplasm)
   Genes: SFC1

18. 2-dehydro-3-deoxy-D-arabino-heptonate7-phohsphate transport (r_1567)
   7-phospho-2-dehydro-3-deoxy-D-arabino-heptonic acid (s_0349) <=> 7-phospho-2-dehydro-3-deoxy-D-arabino-heptonic acid (s_0350)  (cytoplasm)

19. 2-dehydropantoate transport (r_1568)
   2-dehydropantoate (s_0149) <=> 2-dehydropantoate (s_0150)  (cytoplasm)

20. 2-isopropylmalate transport (r_1574)
   2-isopropylmalate (s_0162) <=> 2-isopropylmalate (s_0164)  (cytoplasm)
   Genes: OAC1

21. 2-methyl-1-butanol transport (r_1576)
   2-methylbutanol (s_0169) <=> 2-methylbutanol (s_0171)  (cytoplasm)

22. 2-methylbutanal transport (r_1579)
   2-methylbutanal (s_0166) <=> 2-methylbutanal (s_0168)  (cytoplasm)

23. 2-methylpropanal transport (r_1583)
   isobutyraldehyde (s_0937) <=> isobutyraldehyde (s_0939)  (cytoplasm)

24. 2-oxobutanoate transporter (r_1585)
   2-oxobutanoate (s_0178) <=> 2-oxobutanoate (s_0179)  (cytoplasm)
   Genes: AQR1 or JEN1

25. 2-phenylethanol transport (r_1591)
   2-phenylethanol (s_0187) <=> 2-phenylethanol (s_0185)  (cytoplasm)

26. 3-carboxy-4-methyl-2-oxopentanoate transport (r_1595)
   (2S)-2-isopropyl-3-oxosuccinate (s_0010) <=> (2S)-2-isopropyl-3-oxosuccinate (s_0011)  (cytoplasm)

27. 3-methyl-2-oxopentanoate transport (r_1596)
   (S)-3-methyl-2-oxopentanoate (s_0056) <=> (S)-3-methyl-2-oxopentanoate (s_0060)  (cytoplasm)

28. 3-methylbutanal transport (r_1600)
   3-methylbutanal (s_0234) <=> 3-methylbutanal (s_0236)  (cytoplasm)
   Note: MetaNetX ID curated (PR #220)

29. 3-octaprenyl-4-hydroxybenzoate transport (r_1601)
   3-hexaprenyl-4-hydroxybenzoic acid (s_0215) <=> 3-hexaprenyl-4-hydroxybenzoic acid (s_0216)  (cytoplasm)

30. 4-aminobenzoate transport (r_1606)
   4-aminobenzoate (s_0271) <=> 4-aminobenzoate (s_0273)  (cytoplasm)

31. 4-aminobutanal transport (r_1607)
   4-aminobutanal (s_0274) <=> 4-aminobutanal (s_0275)  (cytoplasm)

32. 4-aminobutyrate transport (r_1608)
   gamma-aminobutyrate (s_0734) <=> gamma-aminobutyrate (s_0738)  (cytoplasm)

33. 4-hydroxy-2-oxoglutarate transport (r_1609)
   4-hydroxy-2-oxoglutarate (s_0282) <=> 4-hydroxy-2-oxoglutarate (s_0283)  (cytoplasm)

34. 4-hydroxybenzoate transport (r_1611)
   4-hydroxybenzoate (s_0286) <=> 4-hydroxybenzoate (s_0287)  (cytoplasm)

35. 5-aminolevulinate transport (r_1622)
   5-aminolevulinate (s_0315) <=> 5-aminolevulinate (s_0317)  (cytoplasm)

36. acetaldehyde transport (r_1632)
   acetaldehyde (s_0361) <=> acetaldehyde (s_0359)  (cytoplasm)

37. adenine transport (r_1640)
   adenine (s_0383) <=> adenine (s_0385)  (cytoplasm)

38. CO2 transport (r_1696)
   CO2 (s_0456) <=> CO2 (s_0460)  (cytoplasm)

39. D-erythrose 4-phosphate transport (r_1708)
   D-erythrose 4-phosphate (s_0551) <=> D-erythrose 4-phosphate (s_0552)  (cytoplasm)

40. dhnpt transport (r_1738)
   7,8-dihydroneopterin (s_0343) <=> 7,8-dihydroneopterin (s_0344)  (cytoplasm)

41. dihydrofolate transport (r_1743)
   dihydrofolic acid (s_0625) <=> dihydrofolic acid (s_0626)  (cytoplasm)

42. dihydropteroate transport (r_1745)
   7,8-dihydropteroate (s_0347) <=> 7,8-dihydropteroate (s_0348)  (cytoplasm)
   Note: MetaNetX ID curated (PR #220)

43. dihydroxyacetone phosphate transport (r_1746)
   dihydroxyacetone phosphate (s_0632) <=> dihydroxyacetone phosphate (s_0629)  (cytoplasm)

44. ethanol transport, mitochondrial (r_1763)
   ethanol (s_0680) <=> ethanol (s_0682)  (cytoplasm)

45. farnesyl diphosphate transport (r_1766)
   farnesyl diphosphate (s_0190) <=> farnesyl diphosphate (s_0191)  (cytoplasm)

46. formate transport (r_1794)
   formate (s_0724) => formate (s_0722)  (cytoplasm)

47. glycerol-3-phosphate shuttle (r_1809)
   glycerol 3-phosphate (s_0767) <=> glycerol 3-phosphate (s_0770)  (cytoplasm)

48. glycine transport (r_1811)
   L-glycine (s_1003) <=> L-glycine (s_1005)  (cytoplasm)
   Genes: YMC1

49. glycoaldehyde transport (r_1812)
   glycolaldehyde (s_0775) <=> glycolaldehyde (s_0777)  (cytoplasm)

50. guanine transport (r_1819)
   guanine (s_0787) <=> guanine (s_0789)  (cytoplasm)

51. guanosine transport (r_1822)
   guanosine (s_0790) => guanosine (s_0792)  (cytoplasm)

52. hydroxymethylglutaryl-CoA transport (r_1840)
   3-hydroxy-3-methylglutaryl-CoA (s_0218) <=> 3-hydroxy-3-methylglutaryl-CoA (s_0221)  (cytoplasm)

53. indole-3-acetaldehyde transport (r_1844)
   indol-3-ylacetaldehyde (s_0850) <=> indol-3-ylacetaldehyde (s_0852)  (cytoplasm)

54. indole-3-acetate transport (r_1846)
   indole-3-acetate (s_0853) <=> indole-3-acetate (s_0854)  (cytoplasm)

55. isoamyl alcohol transport (r_1864)
   isoamylol (s_0929) <=> isoamylol (s_0931)  (cytoplasm)

56. isobutyl alcohol transport (r_1869)
   isobutanol (s_0932) <=> isobutanol (s_0934)  (cytoplasm)

57. L-alanine transport (r_1874)
   L-alanine (s_0957) => L-alanine (s_0955)  (cytoplasm)

58. L-erythro-4-hydroxyglutamate transport (r_1884)
   erythro-4-hydroxy-L-glutamic acid (s_0677) <=> erythro-4-hydroxy-L-glutamic acid (s_0678)  (cytoplasm)

59. L-isoleucine transport (r_1898)
   L-isoleucine (s_1018) => L-isoleucine (s_1016)  (cytoplasm)

60. L-proline transport (r_1905)
   L-proline (s_1035) <=> L-proline (s_1037)  (cytoplasm)

61. NH3 transport (r_1965)
   ammonium (s_0419) <=> ammonium (s_0421)  (cytoplasm)

62. O2 transport (r_1978)
   oxygen (s_1275) <=> oxygen (s_1278)  (cytoplasm)

63. panthetheine 4'-phosphate transport (r_1996)
   pantetheine 4'-phosphate (s_1307) <=> pantetheine 4'-phosphate (s_1308)  (cytoplasm)

64. phenylacetaldehyde transport (r_2003)
   phenylacetaldehyde (s_1318) <=> phenylacetaldehyde (s_1320)  (cytoplasm)

65. phenylalanine transport (r_2004)
   L-phenylalanine (s_1032) => L-phenylalanine (s_1034)  (cytoplasm)

66. protoporphyrinogen IX transport (r_2022)
   protoporphyrinogen (s_1384) <=> protoporphyrinogen (s_1385)  (cytoplasm)

67. PRPP transport (r_2023)
   PRPP (s_1386) <=> PRPP (s_1387)  (cytoplasm)

68. pyrophosphate transport (r_2032)
   diphosphate (s_0633) <=> diphosphate (s_0636)  (cytoplasm)

69. quinolinate transport (r_2036)
   quinolinate (s_1403) <=> quinolinate (s_1404)  (cytoplasm)

70. riboflavin transport (r_2039)
   riboflavin (s_1405) => riboflavin (s_1407)  (cytoplasm)

71. S-adenosyl-L-homocysteine transport (r_2042)
   S-adenosyl-L-homocysteine (s_1413) <=> S-adenosyl-L-homocysteine (s_1415)  (cytoplasm)

72. serine transport (r_2045)
   L-serine (s_1039) <=> L-serine (s_1042)  (cytoplasm)
   Genes: GNP1

73. tryptophan transport (r_2082)
   L-tryptophan (s_1048) => L-tryptophan (s_1050)  (cytoplasm)

74. tryptophol transport (r_2085)
   tryptophol (s_1529) <=> tryptophol (s_1531)  (cytoplasm)

75. tyrosine transport (r_2086)
   L-tyrosine (s_1051) => L-tyrosine (s_1053)  (cytoplasm)

76. valine transport (r_2093)
   L-valine (s_1056) <=> L-valine (s_1058)  (cytoplasm)

77. water diffusion (r_2096)
   H2O (s_0803) <=> H2O (s_0807)  (cytoplasm)

78. proton leak (r_2129)
   H+ (s_0794) => H+ (s_0799)  (cytoplasm)

79. heme a transport (r_4040)
   heme a (s_0811) <=> heme a (s_3714)  (cytoplasm)

80. N-acetyl-L-glutamate transport (r_4476)
   N-acetyl-L-glutamate (s_4173) <=> N-acetyl-L-glutamate (s_1192)  (cytoplasm)
   Note: added after the Biolog update (PR #149); N-acetyl-L-glutamate_N Source

81. nicotinate transport (r_4605)
   H+ (s_0794) + nicotinate (s_1219) <=> H+ (s_0799) + nicotinate (s_1221)  (cytoplasm)

82. propionyl-CoA transport (r_4608)
   ATP + H2O + propionyl-CoA => ADP + H+ + phosphate + propionyl-CoA  (cytoplasm)
   Note: added after Gapfilling (PR #185); unknown transporter

83. oleate transport (r_4613)
   oleate (s_1260) <=> oleate (s_3677)  (cytoplasm)

84. L-glutamine transport (r_4615)
   L-glutamine (s_0999) <=> L-glutamine (s_3755)  (cytoplasm)

85. O-acetyl-L-serine transport (r_4621)
   O-acetyl-L-serine (s_1234) <=> O-acetyl-L-serine (s_3905)  (cytoplasm)

86. hydrogen sulfide transport (r_4622)
   hydrogen sulfide (s_0841) <=> hydrogen sulfide (s_3906)  (cytoplasm)

87. L-cysteinylglycine transport (r_4623)
   H+ (s_0794) + L-cysteinylglycine (s_0983) <=> H+ (s_0799) + L-cysteinylglycine (s_3925)  (cytoplasm)

88. thiosulfate transport (r_4625)
   thiosulfate (s_4113) <=> thiosulfate (s_4010)  (cytoplasm)

89. sulphite transport (r_4626)
   sulphite (s_1469) <=> sulphite (s_4011)  (cytoplasm)

90. ethyl hexanoate transport, mitochondrial (r_4634)
   ethyl hexanoate (s_4212) <=> ethyl hexanoate (s_4221)  (cytoplasm)
   Note: added for FA ester pathways (PR #190)

91. ethyl octanoate transport, mitochondrial (r_4635)
   ethyl octanoate (s_4214) <=> ethyl octanoate (s_4222)  (cytoplasm)
   Note: added for FA ester pathways (PR #190)

92. ethyl butanoate transport, mitochondrial (r_4636)
   ethyl butanoate (s_4216) <=> ethyl butanoate (s_4223)  (cytoplasm)
   Note: added for FA ester pathways (PR #190)

93. hexyl acetate transport, mitochondrial (r_4637)
   hexyl acetate (s_4218) => hexyl acetate (s_4224)  (cytoplasm)
   Note: added for FA ester pathways (PR #190)

94. ethyl decanoate transport, mitochondrial (r_4638)
   ethyl decanoate (s_4220) => ethyl decanoate (s_4225)  (cytoplasm)
   Note: added for FA ester pathways (PR #190)

95. ethyl acetate transport, mitochondrial (r_4650)
   ethyl acetate (s_4231) => ethyl acetate (s_0685)  (cytoplasm)
   Note: added for FA ester pathways (PR #190)

96. 1-propyl alcohol transport, mitochondrial (r_4655)
   propanol (s_4235) <=> propanol (s_4233)  (cytoplasm)
   Note: added for FA ester pathways (PR #190)

97. methionol transport, mitochondrial (r_4664)
   methionol (s_4241) <=> methionol (s_4239)  (cytoplasm)
   Note: added for FA ester pathways (PR #190)

98. tyrosol transport, mitochondrial (r_4673)
   tyrosol (s_4247) <=> tyrosol (s_4245)  (cytoplasm)
   Note: added for FA ester pathways (PR #190)

99. ethyl propionate transport, mitochondrial (r_4697)
   ethyl propionate (s_4253) <=> ethyl propionate (s_4261)  (cytoplasm)
   Note: added for FA ester pathways (PR #190)

100. polyphosphate transport, c-m (r_4745)
   H+ (s_0794) + polyphosphate (s_4018) <=> H+ (s_0799) + polyphosphate (s_4291)  (cytoplasm)
   Note: Volatile esters and polyphosphate curation (PR #337)